Pathway: Sulfur cycle - Micromonospora sp. L5
KEGG pathway mil01320
Organism: Micromonospora sp. L5 (Prokaryotes > Bacteria > Actinomycetota > Micromonospora)
Genes are placed on KEGG's reference pathway by orthology. The organism may not use every step.
Class: Pathway map

Assimilatory sulfate reduction, sulfate => H2S (module M00176, partly present)
1. Sulfate => Adenylyl sulfate. ATP + Sulfate <=> Diphosphate + Adenylyl sulfate (R00529, EC 2.7.7.4). Catalysed by sulfate adenylyltransferase subunit 1: ML5_1001; sulfate adenylyltransferase subunit 2: ML5_1000; sulfate adenylyltransferase: ML5_0471.
2. Adenylyl sulfate => 3'-Phosphoadenylyl sulfate. Reaction R00509. No gene is listed for this step.
3. 3'-Phosphoadenylyl sulfate => Sulfite. Thioredoxin + 3'-Phosphoadenylyl sulfate <=> Thioredoxin disulfide + Sulfite + Adenosine 3',5'-bisphosphate (R02021, EC 1.8.4.8). Catalysed by phosphoadenosine phosphosulfate reductase: ML5_3050.
4. Sulfite => Hydrogen sulfide. Hydrogen sulfide + 6 Oxidized ferredoxin + 3 H2O <=> Sulfite + 6 Reduced ferredoxin + 6 H+ (R00859, EC 1.8.7.1). Catalysed by sulfite reductase (ferredoxin): ML5_3048.

Further reactions
* Hydrogen sulfide => L-Cysteine. O-Acetyl-L-serine + Hydrogen sulfide <=> L-Cysteine + Acetate (R00897, EC 2.5.1.47). Catalysed by cysteine synthase: ML5_0328.

Other genes on the map
* ML5_4951: thiosulfate dehydrogenase (quinone) large subunit [K16937; EC 1.8.5.2]
